Pathway: Biosynthesis of amino acids - Micavibrio aeruginosavorus ARL-13
KEGG pathway mai01230
Organism: Micavibrio aeruginosavorus ARL-13 (Prokaryotes > Bacteria > Bdellovibrionota > Micavibrio)
The steps and any description are KEGG's general ones. This genome's genes are matched to them by orthology.
Class: Pathway map

[Shikimate pathway, phosphoenolpyruvate + erythrose-4P => chorismate (module M00022, complete in this genome)]
Step 1: Phosphoenolpyruvate + D-Erythrose 4-phosphate => 2-Dehydro-3-deoxy-D-arabino-heptonate 7-phosphate. Phosphoenolpyruvate + D-Erythrose 4-phosphate + H2O <=> 2-Dehydro-3-deoxy-D-arabino-heptonate 7-phosphate + Orthophosphate (R01826, EC 2.5.1.54). Catalysed by 3-deoxy-7-phosphoheptulonate synthase: MICA_1569.
Step 2: 2-Dehydro-3-deoxy-D-arabino-heptonate 7-phosphate => 3-Dehydroquinate. 2-Dehydro-3-deoxy-D-arabino-heptonate 7-phosphate <=> 3-Dehydroquinate + Orthophosphate (R03083, EC 4.2.3.4). Catalysed by 3-dehydroquinate synthase: aroB (MICA_1460).
Step 3: 3-Dehydroquinate => 3-Dehydroshikimate. 3-Dehydroquinate <=> 3-Dehydroshikimate + H2O (R03084, EC 4.2.1.10). Catalysed by 3-dehydroquinate dehydratase II: aroQ (MICA_2265).
Step 4: 3-Dehydroshikimate => Shikimate. Shikimate + NADP+ <=> 3-Dehydroshikimate + NADPH + H+ (R02413, EC 1.1.1.25). Catalysed by shikimate dehydrogenase: aroE (MICA_2474).
Step 5: Shikimate => Shikimate 3-phosphate. ATP + Shikimate <=> ADP + Shikimate 3-phosphate (R02412, EC 2.7.1.71). Catalysed by shikimate kinase: MICA_1461.
Step 6: Shikimate 3-phosphate => 5-O-(1-Carboxyvinyl)-3-phosphoshikimate. Phosphoenolpyruvate + Shikimate 3-phosphate <=> Orthophosphate + 5-O-(1-Carboxyvinyl)-3-phosphoshikimate (R03460, EC 2.5.1.19). Catalysed by 3-phosphoshikimate 1-carboxyvinyltransferase: aroA (MICA_151).
Step 7: 5-O-(1-Carboxyvinyl)-3-phosphoshikimate => Chorismate. 5-O-(1-Carboxyvinyl)-3-phosphoshikimate <=> Chorismate + Orthophosphate (R01714, EC 4.2.3.5). Catalysed by chorismate synthase: aroC (MICA_799).

[Glycolysis, core module involving three-carbon compounds (module M00002, complete in this genome)]
Step 1: Glycerone phosphate <=> D-Glyceraldehyde 3-phosphate. D-Glyceraldehyde 3-phosphate <=> Glycerone phosphate (R01015, EC 5.3.1.1). Catalysed by triosephosphate isomerase (TIM): tpiA (MICA_1315).
Step 2: D-Glyceraldehyde 3-phosphate <=> 3-Phospho-D-glyceroyl phosphate. D-Glyceraldehyde 3-phosphate + Orthophosphate + NAD+ <=> 3-Phospho-D-glyceroyl phosphate + NADH + H+ (R01061, EC 1.2.1.12). Catalysed by glyceraldehyde 3-phosphate dehydrogenase (phosphorylating): gap (MICA_1165).
Step 3: 3-Phospho-D-glyceroyl phosphate <=> 3-Phospho-D-glycerate. ATP + 3-Phospho-D-glycerate <=> ADP + 3-Phospho-D-glyceroyl phosphate (R01512, EC 2.7.2.3). Catalysed by phosphoglycerate kinase: MICA_1496.
Step 4: 3-Phospho-D-glycerate <=> 2-Phospho-D-glycerate. 2-Phospho-D-glycerate <=> 3-Phospho-D-glycerate (R01518, EC 5.4.2.11). Catalysed by 2,3-bisphosphoglycerate-dependent phosphoglycerate mutase: gpm1 (MICA_1105); 2,3-bisphosphoglycerate-dependent phosphoglycerate mutase: MICA_1290.
Step 5: 2-Phospho-D-glycerate <=> Phosphoenolpyruvate. 2-Phospho-D-glycerate <=> Phosphoenolpyruvate + H2O (R00658, EC 4.2.1.11). Catalysed by enolase 1/2/3: eno (MICA_1308).
Step 6: Phosphoenolpyruvate => Pyruvate. ATP + Pyruvate <=> ADP + Phosphoenolpyruvate (R00200, EC 2.7.1.40). Catalysed by pyruvate kinase: pyk (MICA_2361).

[Threonine biosynthesis, aspartate => homoserine => threonine (module M00018, complete in this genome)]
Step 1: L-Aspartate => 4-Phospho-L-aspartate. ATP + L-Aspartate <=> ADP + 4-Phospho-L-aspartate (R00480, EC 2.7.2.4). Catalysed by aspartate kinase: MICA_1435.
Step 2: 4-Phospho-L-aspartate => L-Aspartate 4-semialdehyde. L-Aspartate 4-semialdehyde + Orthophosphate + NADP+ <=> 4-Phospho-L-aspartate + NADPH + H+ (R02291, EC 1.2.1.11). Catalysed by aspartate-semialdehyde dehydrogenase: asd (MICA_1928).
Step 3: L-Aspartate 4-semialdehyde => L-Homoserine. L-Homoserine + NAD+ <=> L-Aspartate 4-semialdehyde + NADH + H+ (R01773, EC 1.1.1.3). Catalysed by homoserine dehydrogenase: MICA_1034. Alternatively: L-Homoserine + NADP+ <=> L-Aspartate 4-semialdehyde + NADPH + H+ (R01775, EC 1.1.1.3). Catalysed by homoserine dehydrogenase: MICA_1034.
Step 4: L-Homoserine => O-Phospho-L-homoserine. ATP + L-Homoserine <=> ADP + O-Phospho-L-homoserine (R01771, EC 2.7.1.39). Catalysed by homoserine kinase type II: thrB (MICA_811).
Step 5: O-Phospho-L-homoserine => L-Threonine. O-Phospho-L-homoserine + H2O <=> L-Threonine + Orthophosphate (R01466, EC 4.2.3.1). Catalysed by threonine synthase: thrC (MICA_2290).

[Pentose phosphate pathway, non-oxidative phase, fructose-6P => ribose-5P (module M00007, complete in this genome)]
Step 1: D-Fructose 6-phosphate + D-Glyceraldehyde 3-phosphate <=> D-Erythrose 4-phosphate + D-Xylulose 5-phosphate (R01067, EC 2.2.1.1). Catalysed by transketolase: tkt (MICA_1169).
Step 2: D-Erythrose 4-phosphate + D-Fructose 6-phosphate <=> Sedoheptulose 7-phosphate + D-Glyceraldehyde 3-phosphate. Sedoheptulose 7-phosphate + D-Glyceraldehyde 3-phosphate <=> D-Erythrose 4-phosphate + D-Fructose 6-phosphate (R08575, EC 2.2.1.2). Catalysed by transaldolase: talC (MICA_668).
Step 3: Sedoheptulose 7-phosphate + D-Glyceraldehyde 3-phosphate <=> D-Ribose 5-phosphate + D-Xylulose 5-phosphate (R01641, EC 2.2.1.1). Catalysed by transketolase: tkt.
Step 4: D-Xylulose 5-phosphate <=> D-Ribulose 5-phosphate. D-Ribulose 5-phosphate <=> D-Xylulose 5-phosphate (R01529, EC 5.1.3.1). Catalysed by ribulose-phosphate 3-epimerase: rpe (MICA_337).
Step 5: D-Ribulose 5-phosphate <=> D-Ribose 5-phosphate. D-Ribose 5-phosphate <=> D-Ribulose 5-phosphate (R01056, EC 5.3.1.6). Catalysed by ribose 5-phosphate isomerase B: rpiB (MICA_986).

[Serine biosynthesis, glycerate-3P => serine (module M00020, complete in this genome)]
Step 1: 3-Phospho-D-glycerate <=> 3-Phosphonooxypyruvate. 3-Phospho-D-glycerate + NAD+ <=> 3-Phosphonooxypyruvate + NADH + H+ (R01513, EC 1.1.1.95). Catalysed by D-3-phosphoglycerate dehydrogenase / 2-oxoglutarate reductase: serA (MICA_100).
Step 2: 3-Phosphonooxypyruvate <=> O-Phospho-L-serine. O-Phospho-L-serine + 2-Oxoglutarate <=> 3-Phosphonooxypyruvate + L-Glutamate (R04173, EC 2.6.1.52). Catalysed by phosphoserine aminotransferase: MICA_99.
Step 3: O-Phospho-L-serine => L-Serine. O-Phospho-L-serine + H2O <=> L-Serine + Orthophosphate (R00582, EC 3.1.3.3). Catalysed by phosphoserine phosphatase: serB (MICA_97).

[Citrate cycle, first carbon oxidation, oxaloacetate => 2-oxoglutarate (module M00010, complete in this genome)]
Step 1: Oxaloacetate + Acetyl-CoA => Citrate. Citrate + CoA <=> Acetyl-CoA + H2O + Oxaloacetate (R00351, EC 2.3.3.1, 2.3.3.5). Catalysed by citrate synthase: gltA (MICA_1324); 2-methylcitrate synthase: MICA_868.
Step 2: Citrate => Isocitrate. Citrate <=> cis-Aconitate + H2O (R01325, EC 4.2.1.3). Catalysed by aconitate hydratase A / 2-methylisocitrate dehydratase: acnA (MICA_1807). Then: Isocitrate <=> cis-Aconitate + H2O (R01900, EC 4.2.1.3). Catalysed by aconitate hydratase A / 2-methylisocitrate dehydratase: acnA. Alternatively: Citrate <=> Isocitrate (R01324, EC 4.2.1.3). Catalysed by aconitate hydratase A / 2-methylisocitrate dehydratase: acnA.
Step 3: Isocitrate => 2-Oxoglutarate. Isocitrate + NADP+ <=> Oxalosuccinate + NADPH + H+ (R01899, EC 1.1.1.42). Catalysed by isocitrate dehydrogenase: icd (MICA_1825), MICA_351. Then: Oxalosuccinate <=> 2-Oxoglutarate + CO2 (R00268, EC 1.1.1.42). Catalysed by isocitrate dehydrogenase: icd, MICA_351. Alternatively: Isocitrate + NADP+ <=> 2-Oxoglutarate + CO2 + NADPH + H+ (R00267, EC 1.1.1.42). Catalysed by isocitrate dehydrogenase: icd, MICA_351.

[Cysteine biosynthesis, serine => cysteine (module M00021, complete in this genome)]
Step 1: L-Serine => O-Acetyl-L-serine. L-Serine + Acetyl-CoA <=> O-Acetyl-L-serine + CoA (R00586, EC 2.3.1.30). Catalysed by serine O-acetyltransferase: cysE (MICA_1617).
Step 2: O-Acetyl-L-serine + Hydrogen sulfide => L-Cysteine. O-Acetyl-L-serine + Hydrogen sulfide <=> L-Cysteine + Acetate (R00897, EC 2.5.1.47). Catalysed by cysteine synthase: cysK (MICA_1618), MICA_911.

[Lysine biosynthesis, succinyl-DAP pathway, aspartate => lysine (module M00016, partly present)]
Step 1: L-Aspartate => 4-Phospho-L-aspartate. Reaction R00480 (MICA_1435), as in step 1 of module M00018.
Step 2: 4-Phospho-L-aspartate => L-Aspartate 4-semialdehyde. Reaction R02291 (asd), as in step 2 of module M00018.
Step 3: L-Aspartate 4-semialdehyde => (2S,4S)-4-Hydroxy-2,3,4,5-tetrahydrodipicolinate. L-Aspartate 4-semialdehyde + Pyruvate <=> (2S,4S)-4-Hydroxy-2,3,4,5-tetrahydrodipicolinate + H2O (R10147, EC 4.3.3.7). Catalysed by 4-hydroxy-tetrahydrodipicolinate synthase: dapA (MICA_1688).
Step 4: (2S,4S)-4-Hydroxy-2,3,4,5-tetrahydrodipicolinate => 2,3,4,5-Tetrahydrodipicolinate. 2,3,4,5-Tetrahydrodipicolinate + NAD+ + H2O <=> (2S,4S)-4-Hydroxy-2,3,4,5-tetrahydrodipicolinate + NADH + H+ (R04198, EC 1.17.1.8). Catalysed by 4-hydroxy-tetrahydrodipicolinate reductase: dapB (MICA_1761). Alternatively: 2,3,4,5-Tetrahydrodipicolinate + NADP+ + H2O <=> (2S,4S)-4-Hydroxy-2,3,4,5-tetrahydrodipicolinate + NADPH + H+ (R04199, EC 1.17.1.8). Catalysed by 4-hydroxy-tetrahydrodipicolinate reductase: dapB.
Step 5: 2,3,4,5-Tetrahydrodipicolinate => N-Succinyl-2-L-amino-6-oxoheptanedioate. Succinyl-CoA + 2,3,4,5-Tetrahydrodipicolinate + H2O <=> CoA + N-Succinyl-2-L-amino-6-oxoheptanedioate (R04365, EC 2.3.1.117). Catalysed by 2,3,4,5-tetrahydropyridine-2,6-dicarboxylate N-succinyltransferase: dapD (MICA_2400).
Step 6: N-Succinyl-2-L-amino-6-oxoheptanedioate => N-Succinyl-LL-2,6-diaminoheptanedioate. Reaction R04475. No gene is listed for this step.
Step 7: N-Succinyl-LL-2,6-diaminoheptanedioate => LL-2,6-Diaminoheptanedioate. N-Succinyl-LL-2,6-diaminoheptanedioate + H2O <=> Succinate + LL-2,6-Diaminoheptanedioate (R02734, EC 3.5.1.18). Catalysed by succinyl-diaminopimelate desuccinylase: dapE (MICA_2401).
Step 8: LL-2,6-Diaminoheptanedioate <=> meso-2,6-Diaminoheptanedioate (R02735, EC 5.1.1.7). Catalysed by diaminopimelate epimerase: dapF (MICA_1511).
Step 9: meso-2,6-Diaminoheptanedioate => L-Lysine. meso-2,6-Diaminoheptanedioate <=> L-Lysine + CO2 (R00451, EC 4.1.1.20). Catalysed by diaminopimelate decarboxylase: MICA_1231, lysA (MICA_1444).

[Isoleucine biosynthesis, pyruvate => 2-oxobutanoate (module M00535, partly present)]
Step 1: Pyruvate => (R)-2-Methylmalate. Reaction R07399. No gene is listed for this step.
Step 2: (R)-2-Methylmalate => 2-Methylmaleate. (R)-2-Methylmalate <=> 2-Methylmaleate + H2O (R03896, EC 4.2.1.35). Catalysed by 3-isopropylmalate/(R)-2-methylmalate dehydratase large subunit: leuC (MICA_1525); 3-isopropylmalate/(R)-2-methylmalate dehydratase small subunit: leuD (MICA_1528).
Step 3: 2-Methylmaleate => D-erythro-3-Methylmalate. 2-Methylmaleate + H2O <=> D-erythro-3-Methylmalate (R03898, EC 4.2.1.35). Catalysed by 3-isopropylmalate/(R)-2-methylmalate dehydratase large subunit: leuC; 3-isopropylmalate/(R)-2-methylmalate dehydratase small subunit: leuD.
Step 4: D-erythro-3-Methylmalate => 2-Oxobutanoate. 2-Oxobutanoate + CO2 + NADH + H+ <=> D-erythro-3-Methylmalate + NAD+ (R00994, EC 1.1.1.85). Catalysed by 3-isopropylmalate dehydrogenase: leuB (MICA_1529).

[Formaldehyde assimilation, ribulose monophosphate pathway (module M00345, partly present)]
Step 1: D-Ribulose 5-phosphate + Formaldehyde <=> D-arabino-Hex-3-ulose 6-phosphate. Reaction R05338. No gene is listed for this step.
Step 2: D-arabino-Hex-3-ulose 6-phosphate <=> D-Fructose 6-phosphate. Reaction R05339. No gene is listed for this step.
Step 3: D-Fructose 6-phosphate <=> D-Fructose 1,6-bisphosphate. ATP + D-Fructose 6-phosphate <=> ADP + D-Fructose 1,6-bisphosphate (R00756, EC 2.7.1.11). Catalysed by ATP-dependent phosphofructokinase / diphosphate-dependent phosphofructokinase: MICA_969.
Step 4: D-Fructose 1,6-bisphosphate <=> D-Glyceraldehyde 3-phosphate. D-Fructose 1,6-bisphosphate <=> Glycerone phosphate + D-Glyceraldehyde 3-phosphate (R01068, EC 4.1.2.13). Catalysed by fructose-bisphosphate aldolase, class II: fbaA (MICA_1161).

[Further reactions]
- Pyruvate => (S)-2-Acetolactate. (S)-2-Acetolactate + CO2 <=> 2 Pyruvate (R00226, EC 2.2.1.6). Catalysed by acetolactate synthase I/II/III large subunit: MICA_791.
- 3-Methyl-2-oxobutanoic acid <=> L-Valine. L-Valine + 2-Oxoglutarate <=> 3-Methyl-2-oxobutanoic acid + L-Glutamate (R01214, EC 2.6.1.42). Catalysed by branched-chain amino acid aminotransferase: ilvE (MICA_943).
- 2-Oxobutanoate => (S)-2-Aceto-2-hydroxybutanoate. Pyruvate + 2-Oxobutanoate <=> (S)-2-Aceto-2-hydroxybutanoate + CO2 (R08648, EC 2.2.1.6). Catalysed by acetolactate synthase I/II/III large subunit: MICA_791.
- (S)-3-Methyl-2-oxopentanoic acid <=> L-Isoleucine. L-Isoleucine + 2-Oxoglutarate <=> (S)-3-Methyl-2-oxopentanoic acid + L-Glutamate (R02199, EC 2.6.1.42). Catalysed by branched-chain amino acid aminotransferase: ilvE.
- L-Methionine => S-Adenosyl-L-methionine. Orthophosphate + Diphosphate + S-Adenosyl-L-methionine <=> ATP + L-Methionine + H2O (R00177, EC 2.5.1.6). Catalysed by S-adenosylmethionine synthetase: metK (MICA_1118).
- L-Arginine => L-Ornithine + Urea. L-Arginine + H2O <=> L-Ornithine + Urea (R00551, EC 3.5.3.1). Catalysed by arginase: MICA_494.
- (S)-1-Pyrroline-5-carboxylate => L-Proline. L-Proline + NADP+ <=> (S)-1-Pyrroline-5-carboxylate + NADPH + H+ (R01251, EC 1.5.1.2). Catalysed by pyrroline-5-carboxylate reductase: proC (MICA_931).
- Chorismate <=> Prephenate (R01715, EC 5.4.99.5). Catalysed by chorismate mutase / prephenate dehydratase: MICA_1453.
- Prephenate => Phenylpyruvate. Prephenate <=> Phenylpyruvate + H2O + CO2 (R01373, EC 4.2.1.51). Catalysed by prephenate dehydratase: MICA_1605; chorismate mutase / prephenate dehydratase: MICA_1453.
- Phenylpyruvate => L-Phenylalanine. L-Phenylalanine + 2-Oxoglutarate <=> Phenylpyruvate + L-Glutamate (R00694, EC 2.6.1.1). Catalysed by aspartate aminotransferase: MICA_1604, MICA_235.
- 3-(4-Hydroxyphenyl)pyruvate => L-Tyrosine. L-Tyrosine + 2-Oxoglutarate <=> 3-(4-Hydroxyphenyl)pyruvate + L-Glutamate (R00734, EC 2.6.1.1). Catalysed by aspartate aminotransferase: MICA_1604, MICA_235.
- L-Arogenate => L-Phenylalanine. L-Arogenate <=> L-Phenylalanine + H2O + CO2 (R00691, EC 4.2.1.51). Catalysed by prephenate dehydratase: MICA_1605; chorismate mutase / prephenate dehydratase: MICA_1453.
- D-Ribose 5-phosphate => 5-Phospho-alpha-D-ribose 1-diphosphate. ATP + D-Ribose 5-phosphate <=> AMP + 5-Phospho-alpha-D-ribose 1-diphosphate (R01049, EC 2.7.6.1). Catalysed by ribose-phosphate pyrophosphokinase: prs (MICA_938).
- 3-Methyl-2-oxobutanoic acid => alpha-Isopropylmalate. alpha-Isopropylmalate + CoA <=> Acetyl-CoA + 3-Methyl-2-oxobutanoic acid + H2O (R01213, EC 2.3.3.13). Catalysed by 2-isopropylmalate synthase: MICA_2329.
- alpha-Isopropylmalate => (2R,3S)-3-Isopropylmalate. (2R,3S)-3-Isopropylmalate <=> alpha-Isopropylmalate (R10170, EC 4.2.1.33). Catalysed by 3-isopropylmalate/(R)-2-methylmalate dehydratase large subunit: leuC; 3-isopropylmalate/(R)-2-methylmalate dehydratase small subunit: leuD.
- (2R,3S)-3-Isopropylmalate => 4-Methyl-2-oxopentanoate. (2R,3S)-3-Isopropylmalate + NAD+ <=> 4-Methyl-2-oxopentanoate + CO2 + NADH + H+ (R10052, EC 1.1.1.85). Catalysed by 3-isopropylmalate dehydrogenase: leuB.
- L-Aspartate <=> Oxaloacetate. L-Aspartate + 2-Oxoglutarate <=> Oxaloacetate + L-Glutamate (R00355, EC 2.6.1.1). Catalysed by aspartate aminotransferase: MICA_1604, MICA_235.
- L-Aspartate => L-Asparagine. ATP + L-Aspartate + L-Glutamine + H2O <=> AMP + Diphosphate + L-Asparagine + L-Glutamate (R00578, EC 6.3.5.4). Catalysed by asparagine synthase (glutamine-hydrolysing): MICA_1008, MICA_1023.
- L-Glutamate => L-Glutamine. ATP + L-Glutamate + Ammonia <=> ADP + Orthophosphate + L-Glutamine (R00253, EC 6.3.1.2). Catalysed by glutamine synthetase: glnA (MICA_1387).
- Glycine <=> L-Serine. 5,10-Methylenetetrahydrofolate + Glycine + H2O <=> Tetrahydrofolate + L-Serine (R00945, EC 2.1.2.1). Catalysed by glycine hydroxymethyltransferase: MICA_987.
- (S)-1-Pyrroline-5-carboxylate => L-Proline. L-Proline + NAD+ <=> (S)-1-Pyrroline-5-carboxylate + NADH + H+ (R01248, EC 1.5.1.2). Catalysed by pyrroline-5-carboxylate reductase: proC.
- O-Phospho-L-serine => L-Cysteine. O-Phospho-L-serine + Hydrogen sulfide <=> L-Cysteine + Orthophosphate (R07274, EC 2.5.1.47). Catalysed by cysteine synthase: cysK, MICA_911.
- L-Phenylalanine => L-Tyrosine. Tetrahydrobiopterin + L-Phenylalanine + Oxygen <=> Dihydrobiopterin + L-Tyrosine + H2O (R01795, EC 1.14.16.1). Catalysed by phenylalanine-4-hydroxylase: phhA (MICA_271).
- L-Leucine <=> 4-Methyl-2-oxopentanoate. L-Leucine + 2-Oxoglutarate <=> 4-Methyl-2-oxopentanoate + L-Glutamate (R01090, EC 2.6.1.42). Catalysed by branched-chain amino acid aminotransferase: ilvE.

[Modules complete in this genome]
- Serine biosynthesis, glycerate-3P => serine (M00020)
- Cysteine biosynthesis, serine => cysteine (M00021)
- Shikimate pathway, phosphoenolpyruvate + erythrose-4P => chorismate (M00022)
- Citrate cycle, first carbon oxidation, oxaloacetate => 2-oxoglutarate (M00010)
- Glycolysis, core module involving three-carbon compounds (M00002)
- PRPP biosynthesis, ribose-5P => PRPP (M00005)
- Pentose phosphate pathway, non-oxidative phase, fructose-6P => ribose-5P (M00007)
- Threonine biosynthesis, aspartate => homoserine => threonine (M00018)
- Leucine biosynthesis, 2-oxoisovalerate => 2-oxoisocaproate (M00432)
